Path2Models BMID000000141594: Reactions with no subsystem (part 4 of 6)
Organism: Pelagibacterium halotolerans (strain JCM 15775 / CGMCC 1.7692 / B2)
793 reactions and 579 genes.

- H(+) + L-arabinono-1,4-lactone + NADPH <=> L-arabinopyranose + NADP(+) in the intracellular. MNXR63615_i (EC 1.1.1.-), no gene assigned.
- H(+) + NADPH + 5-dehydro-D-gluconate <=> L-idonate + NADP(+) in the intracellular. MNXR6719_i (EC 1.1.1.128, 1.1.1.264), no gene assigned.
- 2 H(+) + riboflavin + NADPH <=> H(+) + reduced riboflavin + NADP(+) in the intracellular. reduced-riboflavin:NADP+ oxidoreductase (EC 1.5.1.30, 1.5.1.41), encoded by MetaCyc_GJXT_3355_MONOMER.
- (4S)-4-hydroxy-2,3,4,5-tetrahydro-(2S)-dipicolinate + NADPH + H(+) <=> (S)-2,3,4,5-tetrahydrodipicolinate(2-) + NADP(+) + H2O in the intracellular. RXN-14014, encoded by MetaCyc_GJXT_3353_MONOMER.
- H(+) + N-acetyl-L-2-aminoadipate 6-phosphate + NADPH <=> N-acetyl-L-2-aminoadipate semialdehyde + NADP(+) + phosphate in the intracellular. MNXR22677_i, encoded by MetaCyc_GJXT_1156_MONOMER.
- H(+) + plastoquinone-9 + NADPH <=> plastoquinol-9 + NADP(+) in the intracellular. MNXR62581_i (EC 1.6.5.2), encoded by MetaCyc_GJXT_2187_MONOMER or MetaCyc_GJXT_2610_MONOMER.
- 3 H(+) + methyl-1,4-benzoquinone + NADPH <=> methyl-1,4-benzoquinol + NADP(+) in the intracellular. MNXR24265_i (EC 1.6.5.-), encoded by MetaCyc_GJXT_2187_MONOMER or MetaCyc_GJXT_2610_MONOMER.
- 3 H(+) + NADP(+) + divinyl protochlorophyllide a <=> NADPH + 131-oxo-magnesium-protoporphyrin IX 13-monomethyl ester in the intracellular. MNXR37828_i (EC 1.14.13.-), no gene assigned.
- 3 H(+) + NADP(+) + 131-oxo-magnesium-protoporphyrin IX 13-monomethyl ester <=> NADPH + 131-hydroxy-magnesium-protoporphyrin IX 13-monomethyl ester in the intracellular. MNXR37827_i (EC 1.14.13.-), no gene assigned.
- H2O + NADPH + magnesium-protoporphyrin IX 13-monomethyl ester <=> 3 H(+) + NADP(+) + 131-hydroxy-magnesium-protoporphyrin IX 13-monomethyl ester in the intracellular. MNXR52397_i (EC 1.14.13.-), no gene assigned.
- H(+) + NADPH + 5-dehydro-D-gluconate <=> D-gluconate + NADP(+) in the intracellular. D-Gluconate:NADP+ 5-oxidoreductase (EC 1.1.1.69), encoded by MetaCyc_GJXT_2576_MONOMER.
- a (1'-hydroxy-3',5'-dioxo-2'-(3''-oxobutanoyl)cyclohexyl)-3,5-dioxohexanethioate-[PKS-acp] + NADPH <=> a (1',5'-dihydroxy-3'-oxo-2'-(3''-oxobutanoyl)cyclohexyl)-3,5-dioxohexanethioate-[PKS-acp] + NADP(+) in the intracellular. MNXR24381_i (EC 1.3.1.-), encoded by MetaCyc_GJXT_237_MONOMER or MetaCyc_GJXT_2111_MONOMER or MetaCyc_GJXT_2848_MONOMER or MetaCyc_GJXT_3925_MONOMER.
- a quinone + NADPH <=> NADP(+) + semiquinone in the intracellular. NADPH2:quinone oxidoreductase (EC 1.6.5.5), encoded by MetaCyc_GJXT_1404_MONOMER or MetaCyc_GJXT_2484_MONOMER or MetaCyc_GJXT_3764_MONOMER.
- H(+) + a quinone + NADPH <=> a quinol + NADP(+) in the intracellular. NADPH:quinone oxidoreductase (EC 1.6.5.10, 1.6.5.2), encoded by MetaCyc_GJXT_1404_MONOMER or MetaCyc_GJXT_2187_MONOMER or MetaCyc_GJXT_2484_MONOMER or MetaCyc_GJXT_2610_MONOMER or MetaCyc_GJXT_3764_MONOMER.
- a quinone + (S)-malate <=> a quinol + oxaloacetate in the intracellular. MNXR37177_i (EC 1.1.5.4), encoded by MetaCyc_GJXT_3185_MONOMER.
- a menaquinol + oxaloacetate <=> a menaquinone + (S)-malate in the intracellular. MNXR52452_i (EC 1.1.5.4), no gene assigned.
- succinate(2-) + a menaquinone <=> a menaquinol + fumarate(2-) in the intracellular. MNXR52112_i (EC 1.3.5.4), encoded by MetaCyc_GJXT_3192_MONOMER.
- protoporphyrinogen(2-) + 3 a menaquinone <=> 3 a menaquinol + Protoporphyrin in the intracellular. MNXR63934_i (EC 1.3.5.3), no gene assigned.
- L-canavanine + fumarate(2-) <=> canavaninosuccinate in the intracellular. MNXR22505_i (EC 4.3.2.1), encoded by MetaCyc_GJXT_182_MONOMER or MetaCyc_GJXT_2980_MONOMER.
- H(+) + canavaninosuccinate + diphosphate(3-) + AMP <=> O-ureidohomoserine + ATP + L-aspartate(1-) in the intracellular. MNXR20784_i (EC 6.3.4.5), encoded by MetaCyc_GJXT_3257_MONOMER.
- carbamoyl phosphate(2-) + L-canaline <=> O-ureidohomoserine + phosphate in the intracellular. MNXR23556_i (EC 2.1.3.-), encoded by MetaCyc_GJXT_320_MONOMER.
- H(+) + succinate(2-) + Iminoaspartate <=> L-aspartate(1-) + fumarate(2-) in the intracellular. MNXR55084_i (EC 1.4.3.-, 1.4.3.16), encoded by MetaCyc_GJXT_2723_MONOMER.
- H(+) + mercury(0) + NADP(+) <=> Hg(2+) + NADPH in the intracellular. Hg:NADP+ oxidoreductase (EC 1.16.1.1), encoded by MetaCyc_GJXT_75_MONOMER.
- H2O + (S)-2,3,4,5-tetrahydrodipicolinate(2-) + succinyl-CoA <=> CoA + L-2-succinylamino-6-oxoheptanedioate(3-) in the intracellular. MNXR64196_i (EC 2.3.1.117), encoded by MetaCyc_GJXT_61_MONOMER.
- pyruvate + AH2 <=> (S)-lactate + an oxidized electron acceptor in the intracellular. MNXR62000_i, encoded by MetaCyc_GJXT_900_MONOMER.
- a [glycine-cleavage complex H protein] N6-aminomethyldihydrolipoyl-L-lysine + (6S)-5,6,7,8-tetrahydrofolate <=> a [glycine-cleavage complex H protein] N6-dihydrolipoyl-L-lysine + NH4(+) + (6R)-5,10-methylenetetrahydrofolate in the intracellular. MNXR20390_i (EC 2.1.2.10), no gene assigned.
- H(+) + NADH(2-) + a [glycine-cleavage complex H protein] N6-lipoyl-L-lysine <=> a [glycine-cleavage complex H protein] N6-dihydrolipoyl-L-lysine + NAD(+) in the intracellular. MNXR23378_i (EC 1.8.1.4), no gene assigned.
- H2O + fatty aldehyde + NAD(+) <=> 2 H(+) + NADH(2-) + a 2,3,4-saturated fatty acid in the intracellular. MNXR64144_i (EC 1.2.1.-), no gene assigned.
- diphosphate(3-) + AMP + a 2,3,4-saturated fatty acyl CoA <=> CoA + ATP + a 2,3,4-saturated fatty acid in the intracellular. MNXR61858_i (EC 6.2.1.3), encoded by MetaCyc_GJXT_154_MONOMER or MetaCyc_GJXT_2522_MONOMER or MetaCyc_GJXT_2672_MONOMER.
- H2O + octanal + NAD(+) <=> 2 H(+) + NADH(2-) + octanoate in the intracellular. MNXR20704_i (EC 1.2.1.3), encoded by MetaCyc_GJXT_26_MONOMER or MetaCyc_GJXT_2525_MONOMER or MetaCyc_GJXT_2631_MONOMER or MetaCyc_GJXT_3829_MONOMER.
- H(+) + NADH(2-) + 3,24-dioxocholest-4-en-26-oyl-CoA <=> NAD(+) + 24-hydroxy-3-oxocholest-4-en-26-oyl-CoA in the intracellular. MNXR22320_i (EC 1.1.1.35), encoded by MetaCyc_GJXT_2318_MONOMER.
- 2 H(+) + NADH(2-) + urate <=> 9H-xanthine + H2O + NAD(+) in the intracellular. MNXR26379_i (EC 1.17.1.4), encoded by MetaCyc_GJXT_2231_MONOMER.
- H(+) + NADH(2-) + 3,22-dioxochol-4-en-24-oyl-CoA <=> NAD(+) + 22-hydroxy-3-oxochol-4-en-24-oyl-CoA in the intracellular. MNXR22324_i (EC 1.1.1.35), encoded by MetaCyc_GJXT_2318_MONOMER.
- H(+) + NADH(2-) + acetoacetyl-CoA <=> (S)-3-hydroxybutanoyl-CoA(4-) + NAD(+) in the intracellular. MNXR62429_i (EC 1.1.1.35), encoded by MetaCyc_GJXT_2318_MONOMER.
- H(+) + NADH(2-) + 3-[(3aS,4S,5R,7aS)-5-hydroxy-7a-methyl-1-oxo-octahydro-1H-inden-4-yl]-3-oxopropanoyl-CoA <=> NAD(+) + 3-[(3aS,4S,5R,7aS)-5-hydroxy-7a-methyl-1-oxo-octahydro-1H-inden-4-yl]-3-hydroxypropanoyl-CoA in the intracellular. MNXR22345_i (EC 1.1.1.35), encoded by MetaCyc_GJXT_2318_MONOMER.
- H2O + (2E)-3-[(3aS,4S,5R,7aS)-5-hydroxy-7a-methyl-1-oxo-octahydro-1H-inden-4-yl]prop-2-enoyl-CoA <=> 3-[(3aS,4S,5R,7aS)-5-hydroxy-7a-methyl-1-oxo-octahydro-1H-inden-4-yl]-3-hydroxypropanoyl-CoA in the intracellular. MNXR22344_i (EC 4.2.1.-), no gene assigned.
- H(+) + NADH(2-) + 4-hydroxybenzoyl-acetyl-CoA <=> 3-(4-hydroxyphenyl)-3-hydroxy-propionyl-CoA + NAD(+) in the intracellular. MNXR21331_i (EC 1.1.1.35), encoded by MetaCyc_GJXT_2318_MONOMER.
- H2O + 4-coumaroyl-CoA <=> 3-(4-hydroxyphenyl)-3-hydroxy-propionyl-CoA in the intracellular. MNXR21330_i (EC 4.2.1.17), encoded by MetaCyc_GJXT_151_MONOMER or MetaCyc_GJXT_153_MONOMER or MetaCyc_GJXT_2316_MONOMER or MetaCyc_GJXT_2675_MONOMER.
- H(+) + NADH(2-) + 3-oxohexanoyl-CoA <=> (S)-3-hydroxyhexanoyl-CoA + NAD(+) in the intracellular. MNXR62629_i (EC 1.1.1.35), encoded by MetaCyc_GJXT_2318_MONOMER.
- H(+) + NADH(2-) + 3-oxodecanoyl-CoA <=> (S)-3-hydroxydecanoyl-CoA + NAD(+) in the intracellular. MNXR62610_i (EC 1.1.1.35), encoded by MetaCyc_GJXT_2318_MONOMER.
- H2O + fatty aldehyde + NAD(+) <=> 2 H(+) + NADH(2-) + a straight chain 2,3,4-saturated fatty acid in the intracellular. MNXR64148_i (EC 1.2.1.-), no gene assigned.
- diphosphate(3-) + AMP + a straight chain 2,3,4-saturated fatty acyl CoA <=> CoA + ATP + a straight chain 2,3,4-saturated fatty acid in the intracellular. MNXR64149_i (EC 6.2.1.-), encoded by MetaCyc_GJXT_154_MONOMER or MetaCyc_GJXT_2522_MONOMER or MetaCyc_GJXT_2672_MONOMER.
- H(+) + NADH(2-) + 3-oxo-fatty acyl-CoA(4-) <=> a (3S)-3-hydroxyacyl-CoA + NAD(+) in the intracellular. MNXR61444_i (EC 1.1.1.211, 1.1.1.35), encoded by MetaCyc_GJXT_2318_MONOMER.
- H2O + a trans-2-enoyl-CoA <=> a (3S)-3-hydroxyacyl-CoA in the intracellular. MNXR20333_i (EC 4.2.1.17, 4.2.1.74), encoded by MetaCyc_GJXT_151_MONOMER or MetaCyc_GJXT_153_MONOMER or MetaCyc_GJXT_2316_MONOMER or MetaCyc_GJXT_2675_MONOMER.
- a (3R)-3-hydroxyacyl-CoA <=> a (3S)-3-hydroxyacyl-CoA in the intracellular. MNXR20609_i (EC 5.1.2.3), encoded by MetaCyc_GJXT_2520_MONOMER.
- phytenal: C20H38O + NAD(+) + H2O <=> phytenate: C20H37O2 + NADH(2-) + 2 H(+) in the intracellular. RXN66-479, no gene assigned.
- H(+) + NADH(2-) + D-ribulose <=> D-ribitol + NAD(+) in the intracellular. MNXR6913_i (EC 1.1.1.56), no gene assigned.
- 2 H2O + L-1-piperideine-6-carboxylate + NAD(+) <=> H(+) + NADH(2-) + L-2-aminoadipate in the intracellular. MNXR23091_i (EC 1.2.1.-), no gene assigned.
- H2O + L-serine + NAD(+) <=> H(+) + NADH(2-) + NH4(+) + 3-hydroxypyruvate in the intracellular. L-serine:NAD+ oxidoreductase (deaminating) (EC 1.4.1.7), encoded by MetaCyc_GJXT_372_MONOMER.
- H(+) + NADH(2-) + D-tagaturonate <=> D-altronate + NAD(+) in the intracellular. MNXR4977_i (EC 1.1.1.58), encoded by MetaCyc_GJXT_2608_MONOMER.
- H(+) + NADH(2-) + bicarbonate + propanoyl-CoA <=> CoA + H2O + NAD(+) + (S)-methylmalonate semialdehyde in the intracellular. MNXR62331_i (EC 1.2.1.27), no gene assigned.
- (R)-methylmalonate-semialdehyde <=> (S)-methylmalonate semialdehyde in the intracellular. RXN-14056, no gene assigned.
- NADH(2-) + 3-ammonio-2-oxopropyl phosphate(1-) + CO(2) <=> 4-(phosphonooxy)-L-threonine + NAD(+) in the intracellular. 4-(phosphonooxy)threonine:NAD oxidoreductase (EC 1.1.1.262), encoded by MetaCyc_GJXT_1020_MONOMER or MetaCyc_GJXT_2634_MONOMER.
- H(+) + NADH(2-) + 2-methylacetoacetyl-CoA(4-) <=> 2-methyl-3-hydroxybutyryl-CoA + NAD(+) in the intracellular. MNXR61443_i (EC 1.1.1.178), encoded by MetaCyc_GJXT_2318_MONOMER.
- H2O + 2-methylbut-2-enoyl-CoA <=> 2-methyl-3-hydroxybutyryl-CoA in the intracellular. MNXR64201_i (EC 4.2.1.17), encoded by MetaCyc_GJXT_151_MONOMER or MetaCyc_GJXT_153_MONOMER or MetaCyc_GJXT_2316_MONOMER or MetaCyc_GJXT_2675_MONOMER.
- CoA + (S)-3-methyl-2-oxovalerate + NAD(+) <=> NADH(2-) + CO(2) + 2-methylbutanoyl-CoA in the intracellular. (S)-3-methyl-2-oxopentanoate:NAD+ 2-oxidoreductase (CoA-methylbutanoylating) (EC 1.2.1.-, 1.2.1.25), encoded by MetaCyc_GJXT_1382_MONOMER.
- an oxidized electron-transfer flavoprotein + 2-methylbutanoyl-CoA <=> a reduced electron-transfer flavoprotein + 2-methylbut-2-enoyl-CoA in the intracellular. MNXR36760_i (EC 1.3.8.5), no gene assigned.
- an oxidized electron-transfer flavoprotein + glutaryl-CoA(5-) <=> a reduced electron-transfer flavoprotein + trans-glutaconyl-CoA in the intracellular. MNXR20413_i (EC 1.3.8.-), encoded by MetaCyc_GJXT_356_MONOMER.
- CO(2) + crotonoyl-CoA(4-) + a reduced electron-transfer flavoprotein <=> an oxidized electron-transfer flavoprotein + glutaryl-CoA(5-) in the intracellular. MNXR20414_i (EC 1.3.8.6), encoded by MetaCyc_GJXT_356_MONOMER.
- an oxidized electron-transfer flavoprotein + isovaleryl-CoA <=> a reduced electron-transfer flavoprotein + 3-methylcrotonyl-CoA in the intracellular. MNXR63858_i (EC 1.3.8.4), encoded by MetaCyc_GJXT_1077_MONOMER.
- an oxidized electron-transfer flavoprotein + decanoyl-CoA <=> a reduced electron-transfer flavoprotein + trans-dec-2-enoyl-CoA in the intracellular. MNXR63112_i (EC 1.3.8.7), encoded by MetaCyc_GJXT_2107_MONOMER.
- an oxidized electron-transfer flavoprotein + a medium-chain 2,3,4-saturated fatty acyl CoA <=> a reduced electron-transfer flavoprotein + a medium-chain trans-2,3-dehydroacyl-CoA in the intracellular. MNXR62459_i (EC 1.3.8.7), encoded by MetaCyc_GJXT_2107_MONOMER.
- an oxidized electron-transfer flavoprotein + a 2,3,4-saturated fatty acyl CoA <=> a reduced electron-transfer flavoprotein + a trans-2-enoyl-CoA in the intracellular. MNXR61857_i (EC 1.3.8.-), encoded by MetaCyc_GJXT_2107_MONOMER.
- crotonoyl-CoA(4-) + a reduced electron-transfer flavoprotein <=> an oxidized electron-transfer flavoprotein + butanoyl-CoA in the intracellular. MNXR20180_i (EC 1.3.8.1), encoded by MetaCyc_GJXT_2521_MONOMER.
- acetoacetate + butanoyl-CoA <=> butyrate + acetoacetyl-CoA in the intracellular. MNXR61623_i (EC 2.8.3.9), no gene assigned.
- CoA + acetoacetyl-CoA <=> 2 acetyl-CoA(4-) in the intracellular. MNXR61851_i (EC 2.3.1.9), encoded by MetaCyc_GJXT_253_MONOMER or MetaCyc_GJXT_2319_MONOMER.
- CoA + 2-methylacetoacetyl-CoA(4-) <=> acetyl-CoA(4-) + propanoyl-CoA in the intracellular. MNXR62028_i (EC 2.3.1.9), encoded by MetaCyc_GJXT_253_MONOMER or MetaCyc_GJXT_2319_MONOMER.
- CoA + β-ketovaleryl-CoA <=> acetyl-CoA(4-) + propanoyl-CoA in the intracellular. MNXR62625_i (EC 2.3.1.9), encoded by MetaCyc_GJXT_253_MONOMER or MetaCyc_GJXT_2319_MONOMER.
- H(+) + NADH(2-) + propanoyl-CoA <=> CoA + NAD(+) + propanal in the intracellular. MNXR62675_i (EC 1.2.1.-), no gene assigned.
- CoA + 3-methyl-2-oxobutanoate + NAD(+) <=> NADH(2-) + CO(2) + isobutyryl-CoA in the intracellular. 3-methyl-2-oxobutanoate:NAD+ oxidoreductase (CoA-mehtylpropanoylating) (EC 1.2.1.25), encoded by MetaCyc_GJXT_1075_MONOMER.
- 2 H(+) + L-2-amino-3-oxobutanoate <=> ammonioacetone + CO(2) in the intracellular. R03758 (EC 1.1.1.103), no gene assigned.
- glycine + a [glycine-cleavage complex H protein] N6-lipoyl-L-lysine <=> a [glycine-cleavage complex H protein] N6-aminomethyldihydrolipoyl-L-lysine + CO(2) in the intracellular. MNXR20389_i (EC 1.4.4.2), encoded by MetaCyc_GJXT_511_MONOMER or MetaCyc_GJXT_512_MONOMER.
- H(+) + acetyl-CoA(4-) + malonyl-CoA <=> CoA + CO(2) + acetoacetyl-CoA in the intracellular. MNXR62395_i (EC 2.3.1.194), encoded by MetaCyc_GJXT_2311_MONOMER.
- diphosphate(3-) + AMP + acetoacetyl-CoA <=> CoA + acetoacetate + ATP in the intracellular. MNXR61848_i (EC 6.2.1.16), encoded by MetaCyc_GJXT_2311_MONOMER.
- acetoacetate + succinyl-CoA <=> succinate(2-) + acetoacetyl-CoA in the intracellular. MNXR64155_i (EC 2.8.3.5), encoded by MetaCyc_GJXT_254_MONOMER.
- 3-oxoadipate + succinyl-CoA <=> 3-oxoadipyl-CoA(5-) + succinate(2-) in the intracellular. MNXR61631_i (EC 2.8.3.6), encoded by MetaCyc_GJXT_255_MONOMER.
- CoA + 3-oxoadipyl-CoA(5-) <=> acetyl-CoA(4-) + succinyl-CoA in the intracellular. MNXR63213_i (EC 2.3.1.174), encoded by MetaCyc_GJXT_2319_MONOMER or MetaCyc_GJXT_253_MONOMER.
- CoA + O-succinyl-L-homoserinate(1-) <=> L-homoserine zwitterion + succinyl-CoA in the intracellular. MNXR61980_i (EC 2.3.1.46), encoded by MetaCyc_GJXT_1880_MONOMER.
- H(+) + glycine + succinyl-CoA <=> CoA + CO(2) + 5-aminolevulinate in the intracellular. MNXR61836_i (EC 2.3.1.37), encoded by MetaCyc_GJXT_388_MONOMER.
- H(+) + formate <=> CO(2) + H2 in the intracellular. R09094, encoded by MetaCyc_GJXT_2322_MONOMER.
- CO(2) + 2 reduced ferredoxin + succinyl-CoA <=> CoA + 2 oxidized ferredoxin + 2-oxoglutarate in the intracellular. MNXR61480_i (EC 1.2.7.3), no gene assigned.
- 2 H(+) + a [2-oxoglutarate dehydrogenase E2 protein] N6-lipoyl-L-lysine + 2-oxoglutarate <=> a [2-oxoglutarate dehydrogenase E2 protein] N6-S-succinyldihydrolipoyl-L-lysine + CO(2) in the intracellular. MNXR19607_i (EC 1.2.4.2), encoded by MetaCyc_GJXT_62_MONOMER or MetaCyc_GJXT_3182_MONOMER.
- H(+) + a [2-oxoglutarate dehydrogenase E2 protein] N6-dihydrolipoyl-L-lysine + succinyl-CoA <=> CoA + a [2-oxoglutarate dehydrogenase E2 protein] N6-S-succinyldihydrolipoyl-L-lysine in the intracellular. MNXR63852_i (EC 2.3.1.61), encoded by MetaCyc_GJXT_3182_MONOMER.
- H(+) + H(+) + 3-ureido-isobutyrate + H2O <=> CO(2) + NH4(+) + (R)-3-aminoisobutyric acid zwitterion in the intracellular. MNXR55115_i (EC 3.5.1.6), encoded by MetaCyc_GJXT_2257_MONOMER.
- H(+) + a 2(R)-hydroperoxy fatty acid <=> CO(2) + H2O + fatty aldehyde in the intracellular. MNXR63219_i, no gene assigned.
- hydrogen peroxide + 6-amino-2-oxohexanoic acid zwitterion <=> CO(2) + H2O + 5-aminopentanoate in the intracellular. MNXR23139_i, no gene assigned.
- 2 H(+) + urea-1-carboxylate + ADP + phosphate <=> urea + CO(2) + H2O + ATP in the intracellular. MNXR11510_i (EC 6.3.4.6), encoded by MetaCyc_GJXT_842_MONOMER.
- H(+) + 3-methyl-2-oxobutanoate <=> CO(2) + isobutyraldehyde in the intracellular. MNXR22886_i (EC 4.1.1.72), no gene assigned.
- H(+) + NADH(2-) + isobutyraldehyde <=> isobutanol + NAD(+) in the intracellular. MNXR22890_i (EC 1.1.1.1), encoded by MetaCyc_GJXT_109_MONOMER or MetaCyc_GJXT_200_MONOMER or MetaCyc_GJXT_341_MONOMER or MetaCyc_GJXT_2674_MONOMER or MetaCyc_GJXT_3899_MONOMER.
- H(+) + NADH(2-) + keto-D-fructuronate <=> D-mannonate + NAD(+) in the intracellular. MNXR37188_i (EC 1.1.1.57), encoded by MetaCyc_GJXT_2608_MONOMER.
- H(+) + NADH(2-) + D-glucono-1,4-lactone <=> beta-D-galactose + NAD(+) in the intracellular. MNXR61952_i (EC 1.1.1.48), encoded by MetaCyc_GJXT_219_MONOMER.
- beta-D-galactose <=> alpha-D-galactose in the intracellular. MNXR8754_i (EC 5.1.3.3, 5.1.3.-), encoded by MetaCyc_GJXT_3135_MONOMER.
- H(+) + alpha-D-galactose 1-phosphate(2-) + ADP <=> ATP + alpha-D-galactose in the intracellular. MNXR20373_i (EC 2.7.1.6), no gene assigned.
- stachyose + H2O <=> alpha-D-galactose + raffinose in the intracellular. MNXR21524_i (EC 3.2.1.22), encoded by MetaCyc_GJXT_984_MONOMER.
- H2O + beta-melibiose <=> beta-D-glucose + alpha-D-galactose in the intracellular. MNXR20123_i (EC 3.2.1.22), encoded by MetaCyc_GJXT_984_MONOMER.
- beta-D-glucose + a debranched limit dextrin <=> a limit dextrin with short branches + H2O in the intracellular. MNXR19762_i (EC 3.2.1.33), no gene assigned.
- limit dextrin <=> a limit dextrin with short branches in the intracellular. MNXR63669_i (EC 2.4.1.25), no gene assigned.
- beta-D-glucose + a 1,4-β-D-glucan <=> a 1,4-β-D-glucan in the intracellular. MNXR19791_i (EC 3.2.1.74), encoded by MetaCyc_GJXT_431_MONOMER or MetaCyc_GJXT_1240_MONOMER.
- GDP(2-) + a 1,4-β-D-glucan <=> cellulose + GDP-D-glucose in the intracellular. MNXR61898_i (EC 2.4.1.29), encoded by MetaCyc_GJXT_991_MONOMER or MetaCyc_GJXT_992_MONOMER.
- cellodextrin <=> cellulose + H2O in the intracellular. MNXR49662_i (EC 3.2.1.4), encoded by MetaCyc_GJXT_990_MONOMER or MetaCyc_GJXT_2921_MONOMER.
- cellulose + UDP <=> cellulose + UDP-D-glucose(2-) in the intracellular. MNXR61899_i (EC 2.4.1.12), encoded by MetaCyc_GJXT_991_MONOMER or MetaCyc_GJXT_992_MONOMER.
- H(+) + an O-glucosylsterol + UDP <=> UDP-D-glucose(2-) + sterol in the intracellular. MNXR64185_i (EC 2.4.1.173), encoded by MetaCyc_GJXT_1155_MONOMER.
- H(+) + UDP + cholesteryl beta-D-glucoside <=> cholesterol + UDP-D-glucose(2-) in the intracellular. MNXR62551_i (EC 2.4.1.173), encoded by MetaCyc_GJXT_1155_MONOMER.
- H(+) + 3-O-β-D-glucosyl-β-sitosterol + UDP <=> sitosterol + UDP-D-glucose(2-) in the intracellular. MNXR62552_i (EC 2.4.1.173), encoded by MetaCyc_GJXT_1155_MONOMER.
- H(+) + 3-O-β-D-glucosyl-brassicasterol + UDP <=> brassicasterol + UDP-D-glucose(2-) in the intracellular. MNXR62550_i (EC 2.4.1.173), encoded by MetaCyc_GJXT_1155_MONOMER.
- H(+) + stigmasterol 3-O-β-D-glucoside + UDP <=> UDP-D-glucose(2-) + phytosterol in the intracellular. MNXR58176_i (EC 2.4.1.173), encoded by MetaCyc_GJXT_1155_MONOMER.
- H(+) + UDP + solasodine 3-O-β-D-glucopyranoside <=> UDP-D-glucose(2-) + solasodine in the intracellular. MNXR62549_i (EC 2.4.1.173), no gene assigned.
- H(+) + alpha-D-glucose 6-phosphate(2-) + GDP-D-glucose <=> H(+) + GDP(2-) + alpha,alpha-trehalose 6-phosphate(2-) in the intracellular. MNXR61575_i (EC 2.4.1.36), encoded by MetaCyc_GJXT_2215_MONOMER.
- H2O + dGDP + an oxidized NrdH glutaredoxin-like protein <=> GDP(2-) + a reduced NrdH glutaredoxin-like protein in the intracellular. MNXR63988_i (EC 1.17.4.-), no gene assigned.
- H2O + dADP + an oxidized NrdH glutaredoxin-like protein <=> ADP + a reduced NrdH glutaredoxin-like protein in the intracellular. MNXR63987_i (EC 1.17.4.-), no gene assigned.
- CDP + an oxidized NrdH glutaredoxin-like protein <=> H2O + dCDP + a reduced NrdH glutaredoxin-like protein in the intracellular. MNXR62119_i (EC 1.17.4.-), no gene assigned.
- UDP + a reduced NrdH glutaredoxin-like protein <=> H2O + dUDP + an oxidized NrdH glutaredoxin-like protein in the intracellular. MNXR63986_i (EC 1.17.4.-), no gene assigned.
- H(+) + guanosine 3',5'-bis(diphosphate) + AMP <=> ATP + GDP(2-) in the intracellular. MNXR55552_i (EC 2.7.6.5), encoded by MetaCyc_GJXT_1098_MONOMER.
- H(+) + alpha,alpha-trehalose 6-phosphate(2-) + ADP <=> alpha-D-glucose 6-phosphate(2-) + ADP-D-glucose in the intracellular. MNXR22870_i (EC 2.4.1.-), encoded by MetaCyc_GJXT_2215_MONOMER.
- H2O + neolinustatin <=> beta-D-glucose + lotaustralin in the intracellular. MNXR63104_i (EC 3.2.1.21), encoded by MetaCyc_GJXT_431_MONOMER or MetaCyc_GJXT_1240_MONOMER.
- H2O + cis-beta-D-glucosyl-2-hydroxycinnamate <=> beta-D-glucose + cis-2-coumarate in the intracellular. MNXR23025_i (EC 3.2.1.21), encoded by MetaCyc_GJXT_431_MONOMER or MetaCyc_GJXT_1240_MONOMER.
- 2 beta-D-glucose <=> beta-cellobiose + H2O in the intracellular. cellobiose glucohydrolase (EC 3.2.1.108, 3.2.1.21, 3.2.1.74), encoded by MetaCyc_GJXT_431_MONOMER or MetaCyc_GJXT_1240_MONOMER.
- H2O + (R)-4-hydroxymandelonitrile beta-D-glucoside <=> beta-D-glucose + hydrogen cyanide + 4-hydroxybenzaldehyde in the intracellular. MNXR63102_i (EC 3.2.1.21), encoded by MetaCyc_GJXT_431_MONOMER or MetaCyc_GJXT_1240_MONOMER.
- H2O + linustatin <=> beta-D-glucose + linamarin in the intracellular. MNXR63103_i (EC 3.2.1.21), encoded by MetaCyc_GJXT_431_MONOMER or MetaCyc_GJXT_1240_MONOMER.
- beta-D-glucose + a non glucosylated glucose acceptor <=> beta-D-glucoside + H2O in the intracellular. MNXR49061_i (EC 3.2.1.21), encoded by MetaCyc_GJXT_431_MONOMER or MetaCyc_GJXT_1240_MONOMER.
- beta-D-glucose + alpha-maltotetraose <=> alpha-maltotriose + beta-maltose in the intracellular. MNXR39730_i (EC 2.4.1.25), no gene assigned.
- H2O + alpha-maltotriose <=> beta-maltose + alpha-D-glucose in the intracellular. MNXR39720_i (EC 3.2.1.20), encoded by MetaCyc_GJXT_420_MONOMER or MetaCyc_GJXT_438_MONOMER.
- H2O + alpha-D-glucose <=> alpha-D-glucose + alpha-D-glucose in the intracellular. MNXR62020_i (EC 3.2.1.20), encoded by MetaCyc_GJXT_420_MONOMER or MetaCyc_GJXT_438_MONOMER.
- H2O + alpha-maltose <=> 2 alpha-D-glucose in the intracellular. MNXR14493_i (EC 3.2.1.107, 3.2.1.20, 3.2.1.22, 3.2.1.48, 3.2.1.84), encoded by MetaCyc_GJXT_438_MONOMER.
- phosphate + alpha-D-glucose <=> alpha-D-glucose 1-phosphate(2-) + alpha-D-glucose in the intracellular. MNXR63885_i (EC 2.4.1.1), encoded by MetaCyc_GJXT_2043_MONOMER.
- H2O + alpha-D-glucose 1-phosphate(2-) <=> D-glucopyranose + phosphate in the intracellular. D-Glucose-1-phosphate phosphohydrolase (EC 3.1.3.10), no gene assigned.
- D-glucopyranose <=> keto-D-fructose in the intracellular. MNXR61962_i (EC 5.3.1.5), encoded by MetaCyc_GJXT_3380_MONOMER.
- H(+) + ADP + beta-D-fructofuranose 6-phosphate(2-) <=> keto-D-fructose + ATP in the intracellular. MNXR37417_i (EC 2.7.1.4), encoded by MetaCyc_GJXT_2733_MONOMER or MetaCyc_GJXT_3347_MONOMER.
- beta-D-glucose 1-phosphate(2-) <=> alpha-D-glucose 1-phosphate(2-) in the intracellular. MNXR37313_i, no gene assigned.
- linear maltodextrin + phosphate <=> linear maltodextrin + alpha-D-glucose 1-phosphate(2-) in the intracellular. 1,4-alpha-D-Glucan:orthophosphate alpha-D-glucosyltransferase (EC 2.4.1.1), encoded by MetaCyc_GJXT_2043_MONOMER.
- alpha-maltotetraose + alpha-D-glucose 1-phosphate(2-) <=> glycogen + phosphate in the intracellular. MNXR37145_i (EC 2.4.1.1), encoded by MetaCyc_GJXT_2043_MONOMER.
- limit dextrin + alpha-D-glucose 1-phosphate(2-) <=> glycogen + phosphate in the intracellular. MNXR61973_i (EC 2.4.1.1), encoded by MetaCyc_GJXT_2043_MONOMER.
- alpha-maltotriose + alpha-D-glucose 1-phosphate(2-) <=> alpha-maltotetraose + phosphate in the intracellular. MNXR39737_i (EC 2.4.1.1), encoded by MetaCyc_GJXT_2043_MONOMER.
- H2O + limit dextrin <=> alpha-maltotetraose + a debranched limit dextrin in the intracellular. MNXR63884_i (EC 3.2.1.33), encoded by MetaCyc_GJXT_2038_MONOMER.
- alpha-D-glucose 1-phosphate(2-) <=> a debranched limit dextrin + phosphate in the intracellular. MNXR37839_i (EC 2.4.1.1), encoded by MetaCyc_GJXT_2043_MONOMER.
- a linear malto-oligosaccharide + phosphate <=> a linear malto-oligosaccharide + alpha-D-glucose 1-phosphate(2-) in the intracellular. MNXR37560_i (EC 2.4.1.1), encoded by MetaCyc_GJXT_2043_MONOMER.
- a long-linear glucan + phosphate <=> a long-linear glucan + alpha-D-glucose 1-phosphate(2-) in the intracellular. MNXR37629_i (EC 2.4.1.1), encoded by MetaCyc_GJXT_2043_MONOMER.
- H2O + raffinose <=> sucrose + alpha-D-galactose in the intracellular. MNXR6513_i (EC 3.2.1.-, 3.2.1.22), encoded by MetaCyc_GJXT_984_MONOMER.
- A + alpha-D-galactose <=> H2O + alpha-D-galactoside in the intracellular. MNXR62547_i (EC 3.2.1.22), encoded by MetaCyc_GJXT_984_MONOMER.
- H(+) + NADH(2-) + a [2-oxoglutarate dehydrogenase E2 protein] N6-lipoyl-L-lysine <=> a [2-oxoglutarate dehydrogenase E2 protein] N6-dihydrolipoyl-L-lysine + NAD(+) in the intracellular. MNXR22917_i (EC 1.8.1.4), encoded by MetaCyc_GJXT_3182_MONOMER.
- CoA + 2-oxoglutarate + NAD(+) <=> NADH(2-) + CO(2) + succinyl-CoA in the intracellular. MNXR61625_i, encoded by MetaCyc_GJXT_3182_MONOMER.
- succinate(2-) + 4-methyl-3-oxoadipyl-CoA <=> 4-methyl-3-oxoadipate + succinyl-CoA in the intracellular. MNXR62144_i (EC 2.8.3.6), encoded by MetaCyc_GJXT_255_MONOMER.
- 3-oxo monocarboxylic acid + succinyl-CoA <=> 3-oxo-fatty acyl-CoA(4-) + succinate(2-) in the intracellular. MNXR61630_i (EC 2.8.3.5), encoded by MetaCyc_GJXT_254_MONOMER.
- CoA + 3-oxo-fatty acyl-CoA(4-) <=> acetyl-CoA(4-) + a 2,3,4-saturated fatty acyl CoA in the intracellular. MNXR61995_i (EC 2.3.1.16), encoded by MetaCyc_GJXT_2312_MONOMER or MetaCyc_GJXT_2519_MONOMER.
- H2O + 3-[(3aS,4S,5R,7aS)-5-hydroxy-7a-methyl-1-oxo-octahydro-1H-inden-4-yl]-3-oxopropanoyl-CoA <=> H(+) + 3-[(3aS,4S,5R,7aS)-5-hydroxy-7a-methyl-1-oxo-octahydro-1H-indene-4-carboxylate + acetyl-CoA(4-) in the intracellular. MNXR22346_i (EC 3.1.2.-), no gene assigned.
- CoA + 4-hydroxybenzoyl-acetyl-CoA <=> acetyl-CoA(4-) + 4-hydroxybenzoyl-CoA(4-) in the intracellular. MNXR21332_i (EC 2.3.1.16), encoded by MetaCyc_GJXT_2312_MONOMER or MetaCyc_GJXT_2519_MONOMER.
- CoA + 3-oxodecanoyl-CoA <=> acetyl-CoA(4-) + octanoyl-CoA(4-) in the intracellular. MNXR63113_i (EC 2.3.1.16), encoded by MetaCyc_GJXT_2312_MONOMER or MetaCyc_GJXT_2519_MONOMER.
- CoA + 3-oxo-5,6-dehydrosuberyl-CoA <=> acetyl-CoA(4-) + 2,3-dehydroadipyl-CoA in the intracellular. MNXR63950_i (EC 2.3.1.16, 2.3.1.n11), encoded by MetaCyc_GJXT_2319_MONOMER.
- H2O + 2,3-dehydroadipyl-CoA <=> 3-hydroxyadipyl-CoA in the intracellular. MNXR63951_i (EC 4.2.1.17), encoded by MetaCyc_GJXT_151_MONOMER or MetaCyc_GJXT_153_MONOMER or MetaCyc_GJXT_2316_MONOMER or MetaCyc_GJXT_2675_MONOMER.
- CoA + 3,22-dioxochol-4-en-24-oyl-CoA <=> acetyl-CoA(4-) + 3-oxo-23,24-bisnorchol-4-en-22-oyl-CoA in the intracellular. MNXR22325_i (EC 2.3.1.16), encoded by MetaCyc_GJXT_2312_MONOMER or MetaCyc_GJXT_2519_MONOMER.
- CoA + 3-oxohexanoyl-CoA <=> acetyl-CoA(4-) + butanoyl-CoA in the intracellular. MNXR62627_i (EC 2.3.1.16), encoded by MetaCyc_GJXT_2312_MONOMER or MetaCyc_GJXT_2519_MONOMER.